Glycolysis/gluconeogenesis in Escherichia coli M605
Subsystem of AGORA2 Escherichia coli M605, a genome-scale metabolic model of Escherichia coli M605, version 2.01. It holds 38 reactions and 70 genes.

1. 6-phospho-beta-glucosidase, EC 3.2.1.86
   Water + Salicin 6-phosphate => 2-(Hydroxymethyl)phenol + D-Glucose 6-phosphate  (cytosol)
   Genes: ECIG_RS05170 or WP_000078748.1 or WP_001339296.1 or WP_000643250.1 or ECIG_RS09385
   MetaNetX MNXR68225

2. alpha-D-Glucose 6-phosphate ketol-isomerase, EC 5.3.1.9
   D-Glucose 6-phosphate <=> beta-D-glucose 6-phosphate  (cytosol)
   Genes: WP_000789990.1 or ECIG_RS03550
   MetaNetX MNXR69084

3. beta-D-Glucose 6-phosphate ketol-isomerase, EC 5.3.1.9
   beta-D-glucose 6-phosphate <=> D-Fructose 6-phosphate  (cytosol)
   Genes: WP_000789990.1 or ECIG_RS03550
   MetaNetX MNXR82946

4. Phosphofructokinase, EC 2.7.1.11
   ATP + D-Fructose 6-phosphate => ADP + D-Fructose 1,6-bisphosphate + proton  (cytosol)
   Genes: 656417.3.2228_23.peg or 656417.3.4826_22.peg
   MetaNetX MNXR102507

5. Fructose-Bisphosphate Aldolase, EC 4.1.2.13
   D-Fructose 1,6-bisphosphate <=> Dihydroxyacetone phosphate + Glyceraldehyde 3-phosphate  (cytosol)
   Genes: 656417.3.2760_4.peg or 656417.3.3699_5.peg or 656417.3.4343_5.peg
   Rhea 14732; KEGG R01068; MetaNetX MNXR99459

6. Triose-Phosphate Isomerase, EC 5.3.1.1
   Dihydroxyacetone phosphate <=> Glyceraldehyde 3-phosphate  (cytosol)
   Genes: 656417.3.4830_45.peg
   KEGG R01015; MetaNetX MNXR104918

7. Glyceraldehyde-3-Phosphate Dehydrogenase, EC 1.2.1.12, 1.2.1.59
   Glyceraldehyde 3-phosphate + Nicotinamide adenine dinucleotide + hydrogenphosphate <=> 3-Phospho-D-glyceroyl phosphate + proton + Nicotinamide adenine dinucleotide - reduced  (cytosol)
   Genes: 656417.3.1684_11.peg
   Rhea 10303; KEGG R01061; MetaNetX MNXR100040

8. Acylphosphatase, EC 3.6.1.7
   3-Phospho-D-glyceroyl phosphate + Water => 3-Phospho-D-glycerate + proton + hydrogenphosphate  (cytosol)
   Genes: ECIG_RS20100
   KEGG R01515; MetaNetX MNXR95410

9. Phosphoglycerate Kinase, EC 2.7.2.3
   3-Phospho-D-glycerate + ATP <=> 3-Phospho-D-glyceroyl phosphate + ADP  (cytosol)
   Genes: 656417.3.3700_30.peg
   Rhea 14804; KEGG R01512; MetaNetX MNXR102538

10. Diphosphoglyceromutase, EC 5.4.2.4
   3-Phospho-D-glyceroyl phosphate <=> 2,3-bisphosphonato-D-glycerate(5-) + proton  (cytosol)
   Genes: ECIG_RS13865 or ECIG_RS13770
   MetaNetX MNXR97765

11. Phosphoglycerate Mutase, EC 5.4.2.1, 5.4.2.11, 5.4.2.12
   D-Glycerate 2-phosphate <=> 3-Phospho-D-glycerate  (cytosol)
   Genes: 656417.3.46_33.peg or 656417.3.878_33.peg
   Rhea 15904; KEGG R01518; MetaNetX MNXR102547

12. Fructose-Bisphosphatase, EC 3.1.3.11
   D-Fructose 1,6-bisphosphate + Water => D-Fructose 6-phosphate + hydrogenphosphate  (cytosol)
   Genes: 656417.3.3710_10.peg or 656417.3.4839_10.peg or 656417.3.5436_8.peg
   MetaNetX MNXR99465

13. Glucose-6-Phosphate Isomerase, EC 5.3.1.9
   D-Glucose 6-phosphate <=> D-Fructose 6-phosphate  (cytosol)
   Genes: 656417.3.4947_27.peg
   MetaNetX MNXR102535

14. phosphoglucomutase, EC 5.4.2.2
   beta D-Glucose 1-phosphate <=> beta-D-glucose 6-phosphate  (cytosol)
   Genes: (ECIG_RS18235 or WP_000775770.1) or (ECIG_RS18235 or WP_000775770.1)
   MetaNetX MNXR6562

15. Phosphoglucomutase, EC 5.4.2.2, 5.4.2.5, 5.4.2.8
   D-Glucose 1-phosphate <=> D-Glucose 6-phosphate  (cytosol)
   Genes: (WP_001295873.1 or ECIG_RS21840) or (WP_000775770.1 or ECIG_RS18235)
   KEGG R08639; MetaNetX MNXR102548

16. Salicin 6 phosphate glucohydrolase, EC 3.2.1.86
   Water + Salicin 6-phosphate => 2-(Hydroxymethyl)phenol + beta-D-glucose 6-phosphate  (cytosol)
   Genes: (WP_000078748.1 or ECIG_RS05170 or ECIG_RS09385 or WP_000643250.1 or WP_001339296.1) or (WP_000643250.1 or WP_001339296.1 or ECIG_RS09385 or ECIG_RS05170 or WP_000078748.1)
   MetaNetX MNXR54928

17. Arbutin 6-phosphate glucohydrolase, EC 3.2.1.86
   Arbutin 6-phosphate + Water => D-Glucose 6-phosphate + Hydroquinone  (cytosol)
   Genes: ECIG_RS05170 or WP_000078748.1 or WP_001339296.1 or WP_000643250.1 or ECIG_RS09385
   MetaNetX MNXR80352

18. Arbutin 6-phosphate glucohydrolase, EC 3.2.1.86
   Arbutin 6-phosphate + Water => beta-D-glucose 6-phosphate + Hydroquinone  (cytosol)
   Genes: (WP_000078748.1 or ECIG_RS05170 or ECIG_RS09385 or WP_001339296.1 or WP_000643250.1) or (WP_000643250.1 or WP_001339296.1 or ECIG_RS09385 or ECIG_RS05170 or WP_000078748.1)
   MetaNetX MNXR79708

19. alpha-D-Hexose 1-phosphate 1,6-phosphomutase
   alpha-D-Hexose 1-phosphate <=> alpha-D-Hexose 6-phosphate  (cytosol)
   Genes: WP_000775770.1 or ECIG_RS18235

20. alcohol dehydrogenase (ethanol), EC 1.1.1.1, 1.1.1.71
   Ethanol + Nicotinamide adenine dinucleotide <=> Acetaldehyde + proton + Nicotinamide adenine dinucleotide - reduced  (cytosol)
   Genes: (ECIG_RS05835 or WP_001058802.1 or ECIG_RS18600 or ECIG_RS17795 or ECIG_RS21900 or ECIG_RS23425 or WP_000234742.1 or WP_000737374.1 or ECIG_RS01310 or WP_001385631.1) or (ECIG_RS23425 or ECIG_RS21900 or ECIG_RS17795 or WP_001058802.1 or ECIG_RS05835 or ECIG_RS18600 or WP_001385631.1 or WP_000737374.1 or ECIG_RS01310 or WP_000234742.1)
   Rhea 25293; KEGG R00754; MetaNetX MNXR95725

21. Aldehyde Dehydrogenase (Acetaldehyde, NAD), EC 1.2.1.3, 1.2.1.5
   Acetaldehyde + Water + Nicotinamide adenine dinucleotide => Acetate + 2 proton + Nicotinamide adenine dinucleotide - reduced  (cytosol)
   Genes: WP_000115933.1 or WP_001075696.1 or WP_000153502.1
   Rhea 25297; KEGG R00710; MetaNetX MNXR95749

22. Acetyl Coenzyme A Synthetase, EC 6.2.1.1
   Acetate + ATP + Coenzyme A => Acetyl-CoA + AMP + Diphosphate  (cytosol)
   Genes: WP_000078193.1 or ECIG_RS02665
   Rhea 23179; KEGG R00235; MetaNetX MNXR95413

23. pyruvate dehydrogenase (dihydrolipoamide) reversible, EC 2.3.1.12
   S-Acetyldihydrolipoamide + Coenzyme A <=> Acetyl-CoA + dihydrolipoamide  (cytosol)
   Genes: ECIG_RS24670
   MetaNetX MNXR55828

24. pyruvate dehydrogenase (dihydrolipoamide dehydrogenase), EC 1.8.1.4
   dihydrolipoamide + Nicotinamide adenine dinucleotide => proton + lipoamide + Nicotinamide adenine dinucleotide - reduced  (cytosol)
   Genes: ECIG_RS24665 or ECIG_RS02760 or ECIG_RS24665 or ECIG_RS23540
   MetaNetX MNXR55548

25. aldehyde dehydrogenase D glyceraldehyde NAD
   D-Glyceraldehyde + Water + Nicotinamide adenine dinucleotide => D-glycerate + 2 proton + Nicotinamide adenine dinucleotide - reduced  (cytosol)
   Genes: WP_000153502.1 or WP_000115933.1 or WP_001075696.1

26. 6-phospho-beta-glucosidase, EC 3.2.1.86
   6-Phospho-beta-D-glucosyl-(1,4)-D-glucose + Water => D-Glucose 6-phosphate + D-glucose  (cytosol)
   Genes: (WP_001339296.1 or WP_000643250.1 or ECIG_RS09385 or ECIG_RS05170 or WP_000078748.1) or (WP_001339296.1 or WP_000643250.1 or ECIG_RS09385 or ECIG_RS05170 or WP_000078748.1)
   MetaNetX MNXR93692

27. aldose 1-epimerase (glucose), reversible, EC 5.1.3.3
   beta D-glucose <=> D-glucose  (cytosol)
   Genes: (WP_001167545.1 or ECIG_RS21575) or ECIG_RS21560
   MetaNetX MNXR93728

28. Hexokinase (D-Glucose:ATP), EC 2.7.1.1, 2.7.1.2
   ATP + D-glucose => ADP + D-Glucose 6-phosphate + proton  (cytosol)
   Genes: ECIG_RS12175 or WP_000170355.1
   Rhea 17828; KEGG R00299; MetaNetX MNXR100612

29. Enolase, EC 4.2.1.11
   D-Glycerate 2-phosphate <=> Water + Phosphoenolpyruvate  (cytosol)
   Genes: 656417.3.3531_3.peg
   Rhea 10167; KEGG R00658; MetaNetX MNXR97932

30. Pyruvate Kinase, EC 2.7.1.40
   ADP + proton + Phosphoenolpyruvate => ATP + Pyruvate  (cytosol)
   Genes: 656417.3.2177_36.peg or 656417.3.2455_36.peg
   Rhea 18160; KEGG R00200; MetaNetX MNXR103371

31. L-Lactate Dehydrogenase, EC 1.1.1.27
   L-lactate + Nicotinamide adenine dinucleotide <=> proton + Nicotinamide adenine dinucleotide - reduced + Pyruvate  (cytosol)
   Genes: ECIG_RS05760 or ECIG_RS05760
   Rhea 23447; KEGG R00703; MetaNetX MNXR101040

32. phosphoenolpyruvate synthase, EC 2.7.9.2
   ATP + Water + Pyruvate => AMP + 2 proton + Phosphoenolpyruvate + hydrogenphosphate  (cytosol)
   Genes: WP_000069375.1 or ECIG_RS16050
   MetaNetX MNXR4414

33. fructose-1-phosphate kinase, EC 2.7.1.56
   ATP + D-Fructose 1-phosphate => ADP + D-Fructose 1,6-bisphosphate + proton  (cytosol)
   Genes: ((WP_000091263.1 or ECIG_RS13235) and unknown gene) or (ECIG_RS21570 or WP_000053425.1)
   MetaNetX MNXR2301

34. Glucose-1-phosphatase, irreversible
   D-Glucose 1-phosphate + Water => D-glucose + hydrogenphosphate  (cytosol)
   Genes: ECIG_RS19970 or WP_001296610.1

35. glucose-1-phosphate adenylyltransferase, EC 2.7.7.27
   ATP + D-Glucose 1-phosphate + proton => ADP alpha-D-glucoside(2-) + Diphosphate  (cytosol)
   Genes: unknown gene and (WP_000253971.1 or ECIG_RS06620)
   MetaNetX MNXR33815

36. ATPD-glucose 6-phosphotransferase, EC 2.7.1.1
   ATP + beta D-glucose => ADP + beta-D-glucose 6-phosphate + proton  (cytosol)
   Genes: ECIG_RS12175 or WP_000170355.1
   MetaNetX MNXR5673

37. 3-Phospho-D-erythronate hydro-lyase
   3-Phospho-D-erythronate <=> Water + Phosphoenol-4-deoxy-3-tetrulosonate  (cytosol)
   Genes: WP_001255588.1 or ECIG_RS12780

38. Phosphofructokinase, EC 2.7.1.11
   ATP + D-Tagatose 6-phosphate => ADP + proton + D-Tagatose 1,6-biphosphate  (cytosol)
   Genes: ((ECIG_RS13235 or WP_000091263.1) and unknown gene) or ECIG_RS04110 or WP_001260308.1 or (WP_000053425.1 or ECIG_RS21570)
   MetaNetX MNXR4173